Thiamine metabolism in an organism or community that the file does not name
Subsystem of SRR9206512.asm1 (Gibbons-Lab/2021_microbiome_course_data), a genome-scale metabolic model of an organism or community that the file does not name. It holds 3 reactions and 2 genes.
The model file names no subsystems; reactions are grouped by the subsystem or pathway that their identifiers have in BiGG, VMH, KEGG or MetaCyc, so a group may be only a fragment of its pathway.

- 5-amino-1-(5-phospho-D-ribosyl)imidazole + 2 H+ => 4-Amino-5-hydroxymethyl-2-methylpyrimidine + Glycolaldehyde + Phosphate in the cytosol. 4 amino 5 hydroxymethyl 2 methylpyrimidine synthetase, encoded by k141_199_11.
- L-Cysteine + 1-deoxy-D-xylulose + Oxidized ferredoxin + L-Tyrosine => 4-Hydroxy-benzyl alcohol + 4-Methyl-5-(2-hydroxyethyl)-thiazole + CO2 + Reduced ferredoxin + H2O + 2 H+ + Ammonium + Pyruvate in the cytosol. Thiazole synthesis from xylulose, encoded by k141_199_10.
- H2O + Thiamin => 4-Amino-5-hydroxymethyl-2-methylpyrimidine + 4-Methyl-5-(2-hydroxyethyl)-thiazole + H+ in the cytosol. Thiaminase (EC 3.5.99.2), no gene assigned.

Genes: k141_199_11, k141_199_10